A KEGG organism pathway
Organism: Streptomyces citrinus (Prokaryotes > Bacteria > Actinomycetota > Streptomyces)
Genes are placed on KEGG's reference pathway by orthology. The organism may not use every step.
Only part of this genome's gene assignments is listed here.

[Reactions]
* Acetyl-[acyl-carrier protein] + Malonyl-[acyl-carrier protein] => Acetoacetyl-[acp]. Acetyl-[acyl-carrier protein] + Malonyl-[acyl-carrier protein] <=> Acetoacetyl-[acp] + CO2 + Acyl-carrier protein (R04355, EC 2.3.1.179). Catalysed by 3-oxoacyl-[acyl-carrier-protein] synthase II: V2W30_26915.
* Acetoacetyl-[acp] => (3R)-3-Hydroxybutanoyl-[acyl-carrier protein]. (3R)-3-Hydroxybutanoyl-[acyl-carrier protein] + NADP+ <=> Acetoacetyl-[acp] + NADPH + H+ (R04533, EC 1.1.1.100). Catalysed by 3-oxoacyl-[acyl-carrier protein] reductase: V2W30_02830, V2W30_09065, V2W30_29490, V2W30_31960, V2W30_37245.
* Butyryl-[acp] + Malonyl-[acyl-carrier protein] => 3-Oxohexanoyl-[acp]. Butyryl-[acp] + Malonyl-[acyl-carrier protein] <=> 3-Oxohexanoyl-[acp] + CO2 + Acyl-carrier protein (R04952, EC 2.3.1.179). Catalysed by 3-oxoacyl-[acyl-carrier-protein] synthase II: V2W30_26915.
* 3-Oxohexanoyl-[acp] => (3R)-3-Hydroxyhexanoyl-[acyl-carrier protein]. (3R)-3-Hydroxyhexanoyl-[acyl-carrier protein] + NADP+ <=> 3-Oxohexanoyl-[acp] + NADPH + H+ (R04953, EC 1.1.1.100). Catalysed by 3-oxoacyl-[acyl-carrier protein] reductase: V2W30_02830, V2W30_09065, V2W30_29490, V2W30_31960, V2W30_37245.
* Hexanoyl-[acp] + Malonyl-[acyl-carrier protein] => 3-Oxooctanoyl-[acp]. Hexanoyl-[acp] + Malonyl-[acyl-carrier protein] <=> 3-Oxooctanoyl-[acp] + CO2 + Acyl-carrier protein (R04957, EC 2.3.1.179). Catalysed by 3-oxoacyl-[acyl-carrier-protein] synthase II: V2W30_26915.
* 3-Oxooctanoyl-[acp] => (3R)-3-Hydroxyoctanoyl-[acyl-carrier protein]. (3R)-3-Hydroxyoctanoyl-[acyl-carrier protein] + NADP+ <=> 3-Oxooctanoyl-[acp] + NADPH + H+ (R04536, EC 1.1.1.100). Catalysed by 3-oxoacyl-[acyl-carrier protein] reductase: V2W30_02830, V2W30_09065, V2W30_29490, V2W30_31960, V2W30_37245.
* Octanoyl-[acp] + Malonyl-[acyl-carrier protein] => 3-Oxodecanoyl-[acp]. Octanoyl-[acp] + Malonyl-[acyl-carrier protein] <=> 3-Oxodecanoyl-[acp] + CO2 + Acyl-carrier protein (R04960, EC 2.3.1.179). Catalysed by 3-oxoacyl-[acyl-carrier-protein] synthase II: V2W30_26915.
* 3-Oxodecanoyl-[acp] => (3R)-3-Hydroxydecanoyl-[acyl-carrier protein]. (3R)-3-Hydroxydecanoyl-[acyl-carrier protein] + NADP+ <=> 3-Oxodecanoyl-[acp] + NADPH (R04534, EC 1.1.1.100). Catalysed by 3-oxoacyl-[acyl-carrier protein] reductase: V2W30_02830, V2W30_09065, V2W30_29490, V2W30_31960, V2W30_37245.
* Decanoyl-[acp] + Malonyl-[acyl-carrier protein] => 3-Oxododecanoyl-[acp]. Decanoyl-[acp] + Malonyl-[acyl-carrier protein] <=> 3-Oxododecanoyl-[acp] + CO2 + Acyl-carrier protein (R04963, EC 2.3.1.179). Catalysed by 3-oxoacyl-[acyl-carrier-protein] synthase II: V2W30_26915.
* 3-Oxododecanoyl-[acp] => (3R)-3-Hydroxydodecanoyl-[acyl-carrier protein]. (3R)-3-Hydroxydodecanoyl-[acyl-carrier protein] + NADP+ <=> 3-Oxododecanoyl-[acp] + NADPH + H+ (R04964, EC 1.1.1.100). Catalysed by 3-oxoacyl-[acyl-carrier protein] reductase: V2W30_02830, V2W30_09065, V2W30_29490, V2W30_31960, V2W30_37245.
* Dodecanoyl-[acyl-carrier protein] + Malonyl-[acyl-carrier protein] => 3-Oxotetradecanoyl-[acp]. Dodecanoyl-[acyl-carrier protein] + Malonyl-[acyl-carrier protein] <=> 3-Oxotetradecanoyl-[acp] + CO2 + Acyl-carrier protein (R04726, EC 2.3.1.179). Catalysed by 3-oxoacyl-[acyl-carrier-protein] synthase II: V2W30_26915.
* 3-Oxotetradecanoyl-[acp] => (3R)-3-Hydroxytetradecanoyl-[acyl-carrier protein]. (3R)-3-Hydroxytetradecanoyl-[acyl-carrier protein] + NADP+ <=> 3-Oxotetradecanoyl-[acp] + NADPH + H+ (R04566, EC 1.1.1.100). Catalysed by 3-oxoacyl-[acyl-carrier protein] reductase: V2W30_02830, V2W30_09065, V2W30_29490, V2W30_31960, V2W30_37245.
* Tetradecanoyl-[acp] + Malonyl-[acyl-carrier protein] => 3-Oxohexadecanoyl-[acp]. Tetradecanoyl-[acp] + Malonyl-[acyl-carrier protein] <=> 3-Oxohexadecanoyl-[acp] + CO2 + Acyl-carrier protein (R04968, EC 2.3.1.179). Catalysed by 3-oxoacyl-[acyl-carrier-protein] synthase II: V2W30_26915.
* 3-Oxohexadecanoyl-[acp] => (3R)-3-Hydroxypalmitoyl-[acyl-carrier protein]. (3R)-3-Hydroxypalmitoyl-[acyl-carrier protein] + NADP+ <=> 3-Oxohexadecanoyl-[acp] + NADPH + H+ (R04543, EC 1.1.1.100). Catalysed by 3-oxoacyl-[acyl-carrier protein] reductase: V2W30_02830, V2W30_09065, V2W30_29490, V2W30_31960, V2W30_37245.
* trans-Hexadec-2-enoyl-CoA <=> (S)-3-Hydroxyhexadecanoyl-CoA. (S)-3-Hydroxyhexadecanoyl-CoA <=> trans-Hexadec-2-enoyl-CoA + H2O (R04738, EC 4.2.1.17). Catalysed by enoyl-CoA hydratase: V2W30_27705.
* trans-Tetradec-2-enoyl-CoA <=> (S)-3-Hydroxytetradecanoyl-CoA. (S)-3-Hydroxytetradecanoyl-CoA <=> trans-Tetradec-2-enoyl-CoA + H2O (R04740, EC 4.2.1.17). Catalysed by enoyl-CoA hydratase: V2W30_27705.
* 2-trans-Dodecenoyl-CoA <=> (S)-3-Hydroxydodecanoyl-CoA. (S)-3-Hydroxydodecanoyl-CoA <=> 2-trans-Dodecenoyl-CoA + H2O (R04170, EC 4.2.1.17). Catalysed by enoyl-CoA hydratase: V2W30_27705.
* trans-Dec-2-enoyl-CoA <=> (S)-Hydroxydecanoyl-CoA. (S)-Hydroxydecanoyl-CoA <=> trans-Dec-2-enoyl-CoA + H2O (R04744, EC 4.2.1.17). Catalysed by enoyl-CoA hydratase: V2W30_27705.
* trans-Oct-2-enoyl-CoA <=> (S)-3-Hydroxyoctanoyl-CoA. (S)-3-Hydroxyoctanoyl-CoA <=> trans-Oct-2-enoyl-CoA + H2O (R04746, EC 4.2.1.17). Catalysed by enoyl-CoA hydratase: V2W30_27705.
* trans-Hex-2-enoyl-CoA <=> (S)-Hydroxyhexanoyl-CoA. (S)-Hydroxyhexanoyl-CoA <=> trans-Hex-2-enoyl-CoA + H2O (R04749, EC 4.2.1.17). Catalysed by enoyl-CoA hydratase: V2W30_27705.
* 3-Oxohexanoyl-CoA <=> Butanoyl-CoA + Acetyl-CoA. Acetyl-CoA + Butanoyl-CoA <=> CoA + 3-Oxohexanoyl-CoA (R01177, EC 2.3.1.9). Catalysed by acetyl-CoA C-acetyltransferase: V2W30_27330.
* Crotonoyl-CoA <=> (S)-3-Hydroxybutanoyl-CoA. (S)-3-Hydroxybutanoyl-CoA <=> Crotonoyl-CoA + H2O (R03026, EC 4.2.1.17). Catalysed by enoyl-CoA hydratase: V2W30_27705.
* Acetoacetyl-CoA <=> Acetyl-CoA. 2 Acetyl-CoA <=> CoA + Acetoacetyl-CoA (R00238, EC 2.3.1.9). Catalysed by acetyl-CoA C-acetyltransferase: V2W30_27330.
* Hexadecanoic acid => Palmitoyl-CoA. ATP + Hexadecanoic acid + CoA <=> AMP + Palmitoyl-CoA + Diphosphate (R01280, EC 6.2.1.3). Catalysed by long-chain-fatty-acid---CoA ligase: V2W30_27075, V2W30_32980.
* Hexadecanoyl-[acp] => 3-Oxostearoyl-[acp]. Hexadecanoyl-[acp] + Malonyl-[acyl-carrier protein] <=> 3-Oxostearoyl-[acp] + Acyl-carrier protein + CO2 (R07762, EC 2.3.1.179). Catalysed by 3-oxoacyl-[acyl-carrier-protein] synthase II: V2W30_26915.
* 3-Oxostearoyl-[acp] => (3R)-3-Hydroxyoctadecanoyl-[acyl-carrier protein]. 3-Oxostearoyl-[acp] + NADPH + H+ <=> (3R)-3-Hydroxyoctadecanoyl-[acyl-carrier protein] + NADP+ (R07763, EC 1.1.1.100). Catalysed by 3-oxoacyl-[acyl-carrier protein] reductase: V2W30_02830, V2W30_09065, V2W30_29490, V2W30_31960, V2W30_37245.

Name of this pathway: Fatty acid metabolism - Streptomyces citrinus
KEGG pathway scit01212
Class: Pathway map

[Modules complete in this genome]
* beta-Oxidation, acyl-CoA synthesis (M00086)
* beta-Oxidation (M00087)
